One subsystem of SRR9274781.asm1 (Gibbons-Lab/2021_microbiome_course_data), a genome-scale metabolic model of an organism or community that the file does not name: 40 reactions and 26 genes.
The model file names no subsystems; reactions are grouped by the subsystem or pathway that their identifiers have in BiGG, VMH, KEGG or MetaCyc, so a group may be only a fragment of its pathway.

reaction | equation | compartment | EC | gene rule | PMID
Acetylglutamate kinase | N-Acetyl-L-glutamate + ATP -> N-Acetyl-L-glutamyl 5-phosphate + ADP | cytosol | 2.7.2.8 | k141_1427_64 | -
N-acetyl-g-glutamyl-phosphate reductase | N-Acetyl-L-glutamate 5-semialdehyde + Nicotinamide adenine dinucleotide phosphate + Phosphate <-> N-Acetyl-L-glutamyl 5-phosphate + H+ + Nicotinamide adenine dinucleotide phosphate - reduced | cytosol | 1.2.1.38 | k141_2601_28 | -
Acetylornithine transaminase | N2-Acetyl-L-ornithine + 2-Oxoglutarate <-> N-Acetyl-L-glutamate 5-semialdehyde + L-Glutamate | cytosol | 2.6.1.11 | k141_1812_19 or k141_2601_27 | -
Glutamate 5-kinase | ATP + L-Glutamate -> ADP + L-Glutamate 5-phosphate | cytosol | 2.7.2.11 | k141_1825_2 or k141_2775_5 or k141_2775_6 | -
Glutamate-5-semialdehyde dehydrogenase | L-Glutamate 5-phosphate + H+ + Nicotinamide adenine dinucleotide phosphate - reduced -> L-Glutamate 5-semialdehyde + Nicotinamide adenine dinucleotide phosphate + Phosphate | cytosol | 1.2.1.41 | k141_2775_6 | -
Ornithine transaminase | 2-Oxoglutarate + Ornithine <-> L-Glutamate 5-semialdehyde + L-Glutamate | cytosol | 2.6.1.13 | k141_1812_19 or k141_2601_27 | -
Glutamate 5 semialdehyde dehydrogenase | L-Glutamate 5-phosphate + H+ + Nicotinamide adenine dinucleotide - reduced -> L-Glutamate 5-semialdehyde + Nicotinamide adenine dinucleotide + Phosphate | cytosol | 1.2.1.41 | k141_2775_6 | -
Adenosylmethionine decarboxylase | S-Adenosyl-L-methionine + H+ -> S-Adenosylmethioninamine + CO2 | cytosol | 4.1.1.50 | - | -
Spermidine synthase | S-Adenosylmethioninamine + Putrescine -> 5-Methylthioadenosine + H+ + Spermidine | cytosol | 2.5.1.16 | - | -
Methylthioadenosine nucleosidase | 5-Methylthioadenosine + H2O -> 5-Methylthio-D-ribose + Adenine | cytosol | 3.2.2.16, 3.2.2.9 | k141_116_211 | -
5-methylthioribose kinase | 5-Methylthio-D-ribose + ATP -> 5-Methylthio-5-deoxy-D-ribose 1-phosphate + ADP + H+ | cytosol | 2.7.1.100 | - | -
5-methylthioribose-1-phosphate isomerase | 5-Methylthio-5-deoxy-D-ribose 1-phosphate <-> 5-Methylthio-5-deoxy-D-ribulose 1-phosphate | cytosol | 5.3.1.23 | - | -
5-Methylthio-5-deoxy-D-ribulose 1-phosphate dehydratase | 5-Methylthio-5-deoxy-D-ribulose 1-phosphate -> 2,3-diketo-5-methylthio-1-phosphopentane + H2O | cytosol | 4.2.1.109 | - | -
Aminopeptidase (pro-gly) | H2O + L-Prolinylglycine -> Glycine + L-Proline | cytosol | - | k141_1855_32 or k141_3257_246 | -
Proline dehydrogenase | Flavin adenine dinucleotide oxidized + L-Proline -> 1-Pyrroline-5-carboxylate + Flavin adenine dinucleotide reduced + H+ | cytosol | 1.5.-.-, 1.5.99.8 | k141_3942_31 | -
1-pyrroline-5-carboxylate dehydrogenase | 1-Pyrroline-5-carboxylate + 2 H2O + Nicotinamide adenine dinucleotide -> L-Glutamate + H+ + Nicotinamide adenine dinucleotide - reduced | cytosol | 1.2.1.88, 1.5.1.12 | k141_3942_31 | -
Pyrroline-5-carboxylate reductase | 1-Pyrroline-5-carboxylate + 2 H+ + Nicotinamide adenine dinucleotide phosphate - reduced -> Nicotinamide adenine dinucleotide phosphate + L-Proline | cytosol | 1.5.1.2 | k141_2601_26 | -
Proline dehydrogenase (q8) | L-Proline + Ubiquinone-8 -> 1-Pyrroline-5-carboxylate + H+ + Ubiquinol-8 | cytosol | - | k141_3942_31 | -
Pyrroline-5-carboxylate reductase(nadh) | 1-Pyrroline-5-carboxylate + 2 H+ + Nicotinamide adenine dinucleotide - reduced -> Nicotinamide adenine dinucleotide + L-Proline | cytosol | 1.5.1.2, 1.5.99.8 | k141_2601_26 | -
Ornithine cyclodeaminase | Ornithine <-> Ammonium + L-Proline | cytosol | 4.3.1.12 | - | -
Arginine decarboxylase | L-Arginine + H+ -> Agmatine + CO2 | periplasm | 4.1.1.19 | k141_1427_65 | -
Carbamoyl-phosphate synthase (glutamine-hydrolysing) | 2 ATP + L-Glutamine + H2O + Bicarbonate -> 2 ADP + Carbamoyl phosphate + L-Glutamate + 2 H+ + Phosphate | cytosol | 6.3.5.5 | k141_1256_1 or k141_1410_36 or k141_2664_162 or k141_2664_163 or k141_556_2 or (k141_1256_1 and k141_2664_163) or (k141_1410_36 and k141_2664_163) or (k141_2664_162 and k141_2664_163) | -
Ornithine carbamoyltransferase | Carbamoyl phosphate + Ornithine <-> L-Citrulline + H+ + Phosphate | cytosol | 2.1.3.3 | k141_2775_7 | -
Argininosuccinate synthase | L-Aspartate + ATP + L-Citrulline -> AMP + N(omega)-(L-Arginino)succinate + H+ + Diphosphate | cytosol | 6.3.4.5 | k141_116_290 or k141_2601_29 | -
Argininosuccinate lyase | N(omega)-(L-Arginino)succinate <-> L-Arginine + Fumarate | cytosol | 4.3.2.1 | k141_116_290 | -
Arginine decarboxylase | L-Arginine + H+ -> Agmatine + CO2 | cytosol | 4.1.1.19 | k141_1427_65 | -
L Arginine pyruvate transaminase | L-Arginine + Pyruvate <-> 2-Oxoarginine + L-Alanine | cytosol | 2.6.1.84 | k141_1407_21 | -
Putrescine Transaminase | 2-Oxoglutarate + Putrescine -> 4-Aminobutanal + L-Glutamate | cytosol | 2.6.1.29, 2.6.1.82 | k141_3701_161 | -
Aminobutyraldehyde dehydrogenase | 4-Aminobutanal + H2O + Nicotinamide adenine dinucleotide -> 4-Aminobutanoate + 2 H+ + Nicotinamide adenine dinucleotide - reduced | cytosol | 1.2.1.-, 1.2.1.19, 1.2.1.3 | k141_3257_117 | -
4-aminobutyrate transaminase | 4-Aminobutanoate + 2-Oxoglutarate -> L-Glutamate + Succinic semialdehyde | cytosol | 2.6.1.19 | k141_1812_19 or k141_3701_161 | -
Succinate-semialdehyde dehydrogenase (NAD) | H2O + Nicotinamide adenine dinucleotide + Succinic semialdehyde -> 2 H+ + Nicotinamide adenine dinucleotide - reduced + Succinate | cytosol | 1.2.1.16, 1.2.1.24 | k141_3257_117 | -
Succinate-semialdehyde dehydrogenase (NADP) | H2O + Nicotinamide adenine dinucleotide phosphate + Succinic semialdehyde -> 2 H+ + Nicotinamide adenine dinucleotide phosphate - reduced + Succinate | cytosol | 1.2.1.16, 1.2.1.79 | k141_3257_117 or k141_3942_31 | -
L erythro 4 Hydroxyglutamate2 oxoglutarate aminotransferase | 2-Oxoglutarate + L erythro 4 Hydroxyglutamate -> 4 Hydroxy 2 oxoglutarate + L-Glutamate | cytosol | 2.6.1.23 | k141_1407_21 or k141_2245_1 or k141_2664_21 | -
L hydroxyproline reductase  NAD | L 1 Pyrroline 3 hydroxy 5 carboxylate + 2 H+ + Nicotinamide adenine dinucleotide - reduced -> Trans 4 Hydroxy L proline + Nicotinamide adenine dinucleotide | cytosol | 1.5.1.12, 1.5.1.2 | k141_2601_26 | -
L hydroxyproline reductase  NADP | L 1 Pyrroline 3 hydroxy 5 carboxylate + 2 H+ + Nicotinamide adenine dinucleotide phosphate - reduced <-> Trans 4 Hydroxy L proline + Nicotinamide adenine dinucleotide phosphate | cytosol | 1.5.1.12, 1.5.1.2 | k141_2601_26 | -
Trans-4-Hydroxy-L-proline:NAD+ 5-oxidoreductase Arginine and proline metabolism EC:1.5.1.2 | Trans 4 Hydroxy L proline + Nicotinamide adenine dinucleotide <-> L 1 Pyrroline 3 hydroxy 5 carboxylate + 2 H+ + Nicotinamide adenine dinucleotide - reduced | cytosol | 1.5.1.12, 1.5.1.2 | k141_2601_26 or k141_3942_31 | -
L-1-pyrroline-3-hydroxy-5-carboxylate dehydrogenase | L 1 Pyrroline 3 hydroxy 5 carboxylate + 2 H2O + Nicotinamide adenine dinucleotide -> L erythro 4 Hydroxyglutamate + H+ + Nicotinamide adenine dinucleotide - reduced | cytosol | 1.2.1.88, 1.5.1.12 | k141_3942_31 | -
PY5CCR | L 1 Pyrroline 3 hydroxy 5 carboxylate + Nicotinamide adenine dinucleotide - reduced + 2 H+ -> Trans 4 Hydroxy L proline + Nicotinamide adenine dinucleotide | cytosol | - | k141_2601_26 | -
PY5CCR2 | L 1 Pyrroline 3 hydroxy 5 carboxylate + Nicotinamide adenine dinucleotide phosphate - reduced + 2 H+ -> Trans 4 Hydroxy L proline + Nicotinamide adenine dinucleotide phosphate | cytosol | - | k141_2601_26 | -
PY5CDHE | L 1 Pyrroline 3 hydroxy 5 carboxylate + 2 H2O + Nicotinamide adenine dinucleotide phosphate -> L erythro 4 Hydroxyglutamate + H+ + Nicotinamide adenine dinucleotide phosphate - reduced | cytosol | - | k141_3942_31 | -

Genes: k141_1812_19, k141_3701_161, k141_3257_117, k141_1427_64, k141_2601_27, k141_2601_28, k141_1855_32, k141_3257_246, k141_1427_65, k141_116_290, k141_2601_29, k141_1407_21, k141_1256_1, k141_1410_36, k141_2664_162, k141_2664_163, k141_556_2, k141_2245_1, k141_2664_21, k141_2775_6, k141_1825_2, k141_2775_5, k141_2601_26, k141_3942_31, k141_116_211, k141_2775_7

Subsystem: Arginine and proline metabolism